Reactions with no subsystem in Sarcina nov ERR171266
Subsystem of AGORA2 Sarcina nov ERR171266, a genome-scale metabolic model of Sarcina nov ERR171266, version 2.01. It holds 13 reactions and 15 genes.

- ADP [cytosol] + 4 H+ [extracellular space] + phosphate [cytosol] => ATP [cytosol] + H2O [cytosol] + 3 H+ [cytosol]. ATP synthase (four protons for one ATP) (EC 3.6.3.14), encoded by unknown genes and ERR171266.contigs.RAST.CDS.964 and ERR171266.contigs.RAST.CDS.966 and unknown genes and ERR171266.contigs.RAST.CDS.965 and unknown gene and ERR171266.contigs.RAST.CDS.967.
- 2 H+ [cytosol] + 0.5 O2 [cytosol] + Ubiquinol-8 [cytosol] => H2O [cytosol] + 2 H+ [extracellular space] + Ubiquinone-8 [cytosol]. cytochrome oxidase bd (ubiquinol-8: 2 protons) (EC 1.10.3.14), encoded by unknown genes and ERR171266.contigs.RAST.CDS.2048 and unknown genes.
- Reduced ferredoxin => Oxidized ferredoxin + Hydrogen in the cytosol. hydrogen:ferredoxin oxidoreductase (EC 1.12.7.2), no gene assigned.
- Hydrogen [cytosol] + 2 H+ [cytosol] + Ubiquinone-8 [cytosol] => 2 H+ [extracellular space] + Ubiquinol-8 [cytosol]. hydrogenase (ubiquinone-8: 2 protons) (EC 1.12.99.6), encoded by unknown genes and ERR171266.contigs.RAST.CDS.2744.
- H+ + NADH + Ubiquinone-8 => NAD+ + Ubiquinol-8 in the cytosol. NADH dehydrogenase (ubiquinone-8 ) (EC 1.6.5.3), encoded by ERR171266.contigs.RAST.CDS.2855.
- 4.5 H+ [cytosol] + NADH [cytosol] + Ubiquinone-8 [cytosol] => 3.5 H+ [extracellular space] + NAD+ [cytosol] + Ubiquinol-8 [cytosol]. NADH dehydrogenase (ubiquinone-8 & 3.5 protons) (EC 1.6.5.3), encoded by unknown genes and ERR171266.contigs.RAST.CDS.2754 and unknown genes.
- 2-Demethylmenaquinone 8 + H+ + NADH => 2-Demethylmenaquinol 8 + NAD+ in the cytosol. NADH dehydrogenase (demethylmenaquinone-8 & 0 protons) (EC 1.6.5.3), encoded by ERR171266.contigs.RAST.CDS.2855.
- 2 H+ [cytosol] + Nitrate [cytosol] + Ubiquinol-8 [cytosol] => H2O [cytosol] + 2 H+ [extracellular space] + Nitrite [cytosol] + Ubiquinone-8 [cytosol]. Nitrate reductase (Ubiquinol-8) (EC 1.7.99.4), encoded by (ERR171266.contigs.RAST.CDS.2117 or ERR171266.contigs.RAST.CDS.412) or unknown genes and ERR171266.contigs.RAST.CDS.691 and unknown gene).
- 5 H+ + 3 NADH + Nitrite => 2 H2O + 3 NAD+ + Ammonium in the cytosol. nitrite Reductase (NADH) (EC 1.7.1.15), encoded by (ERR171266.contigs.RAST.CDS.2118 or ERR171266.contigs.RAST.CDS.413) or (ERR171266.contigs.RAST.CDS.2119 or ERR171266.contigs.RAST.CDS.414) or unknown genes and (ERR171266.contigs.RAST.CDS.2117 or ERR171266.contigs.RAST.CDS.412)).
- 5 H+ + 3 NADPH + Nitrite => 2 H2O + 3 NADP+ + Ammonium in the cytosol. Nitrite reductase (NADP) (EC 1.7.1.4), encoded by (ERR171266.contigs.RAST.CDS.2118 or ERR171266.contigs.RAST.CDS.413) or (ERR171266.contigs.RAST.CDS.2119 or ERR171266.contigs.RAST.CDS.414).
- H+ + Menaquinone 8 + NADH => Menaquinol 8 + NAD+ in the cytosol. NADH dehydrogenase (menaquinone-8 & 0 protons) (EC 1.6.5.3), encoded by ERR171266.contigs.RAST.CDS.2855.
- 2 H+ [cytosol] + Menaquinol 8 [cytosol] + Nitrate [cytosol] => H2O [cytosol] + 2 H+ [extracellular space] + Menaquinone 8 [cytosol] + Nitrite [cytosol]. Nitrate reductase (Menaquinol-8) (EC 1.7.99.4), encoded by (ERR171266.contigs.RAST.CDS.412 or ERR171266.contigs.RAST.CDS.2117) or unknown genes and ERR171266.contigs.RAST.CDS.691 and unknown gene).
- 0.0030965 10-Formyltetrahydrofolate + 0.0030965 2-Demethylmenaquinone 8 + 0.0030965 5-Methyltetrahydrofolate + 0.0030965 acyl carrier protein + 0.025011 Peptidoglycan polymer (n subunits) + 0.0030965 Adenosylcobalamin + 0.42793 L-alanine + 0.0030965 S-Adenosyl-L-methionine + 0.2467 L-arginine + 0.20083 L-asparagine + 0.20083 L-aspartate + 40.1102 ATP + 0.0030965 calcium(2+) + 0.0030965 Chloride + 0.010648 cardiolipin (tetraoctadecanoyl, n-C18:0) + 0.010648 cardiolipin (14-methyl-hexadecanoyl, anteiso-C17) + 0.010648 cardiolipin (15-methyl-hexadecanoyl, iso-C17) + 0.0030965 CoA + 0.0030965 Co2+ + 0.084104 CTP + 0.0030965 Cu2+ + 0.076147 L-cysteine + 0.023102 dATP + 0.0089467 dCTP + 0.0089467 dGTP + DNA replication + 0.023102 dTTP + 0.0030965 FAD + 0.0030965 Fe2+ + 0.0030965 Fe3+ + 0.21909 L-glutamine + 0.21909 L-glutamate + 0.50987 Glycine + 0.001806 glycerol teichoic acid (n=45), linked, unsubstituted + 0.001806 glycerol teichoic acid (n=45), linked, D-ala substituted + 0.001806 glycerol teichoic acid (n=45), linked, glucose substituted + 0.0030965 Reduced glutathione + 0.13541 GTP + 35.5403 H2O + 0.079264 L-histidine + 0.2418 L-isoleucine + 0.0030965 potassium + 0.37539 L-leucine + 0.28544 L-lysine + 0.1278 L-methionine + 0.0030965 magnesium + 0.0030965 Mn2+ + 0.0030965 Menaquinone 8 + 0.0030965 NAD+ + 0.0030965 NADP+ + 0.010648 phosphatidylethanolamine (dioctadecanoyl, n-C18:0) + 0.010648 Phosphatidylethanolamine (14-methyl-hexadecanoyl, anteiso-C17) + 0.010648 Phosphatidylethanolamine (15-methyl-hexadecanoyl, iso-C17) + 0.010648 Phosphatidylglycerol (dioctadecanoyl, n-C18:0) + 0.010648 Phosphatidylglycerol (14-methyl-hexadecanoyl, anteiso-C17) + 0.010648 Phosphatidylglycerol (15-methyl-hexadecanoyl, iso-C17) + 0.15452 L-phenylalanine + 0.0030965 Protoheme + 0.18435 L-proline + Protein biosynthesis + 0.0030965 Putrescine + 0.0030965 Pyridoxal 5-phosphate + 0.0030965 Ubiquinone-8 + 0.0030965 Riboflavin + RNA transcription + 0.17946 L-serine + 0.0030965 Siroheme + 0.0030965 sulfate + 0.0030965 Spermidine + 0.001885 minor teichoic acid (acetylgalactosamine glucose phosphate, n=30) + 0.001806 teichuronic acid (GlcA + GalNac, 45 repeating unit) + 0.0030965 5,6,7,8-Tetrahydrofolate + 0.0030965 Thiamine diphosphate + 0.21107 L-threonine + 0.047202 L-tryptophan + 0.12068 L-tyrosine + 0.025011 Undecaprenyl diphosphate + 0.001806 UDP-D-glucuronate + 0.090832 UTP + 0.35223 L-valine + 0.0030965 Zinc => 0.025011 Peptidoglycan polymer (n-1 subunits) + 40 ADP + 0.0030965 apoprotein + Produced biomass + 0.0030965 Cobinamide + 0.0030965 5,6-Dimethylbenzimidazole + 40 H+ + 39.9969 phosphate + 0.48462 Diphosphate in the cytosol. bio1, no gene assigned.

Genes: ERR171266.contigs.RAST.CDS.964, ERR171266.contigs.RAST.CDS.966, ERR171266.contigs.RAST.CDS.965, ERR171266.contigs.RAST.CDS.967, ERR171266.contigs.RAST.CDS.2048, ERR171266.contigs.RAST.CDS.2744, ERR171266.contigs.RAST.CDS.2855, ERR171266.contigs.RAST.CDS.2754, ERR171266.contigs.RAST.CDS.2117, ERR171266.contigs.RAST.CDS.412, ERR171266.contigs.RAST.CDS.691, ERR171266.contigs.RAST.CDS.2118, ERR171266.contigs.RAST.CDS.413, ERR171266.contigs.RAST.CDS.2119, ERR171266.contigs.RAST.CDS.414